Transport, Inner Membrane in Cetobacterium somerae ATCC BAA 474
Subsystem of EMBL GEMs Cetobacterium somerae ATCC BAA 474, a genome-scale metabolic model of Cetobacterium somerae ATCC BAA 474. It holds 137 reactions and 70 genes.
The model file names no subsystems; reactions are grouped by the subsystem or pathway that their identifiers have in BiGG, VMH, KEGG or MetaCyc, so a group may be only a fragment of its pathway.

reaction | equation | compartment | EC | gene rule | PMID
1,2 diacylglycerol transport via flipping (periplasm to cytoplasm, n-C12:0) | 1,2-Diacyl-sn-glycerol (didodecanoyl, n-C12:0) [periplasm] => 1,2-Diacyl-sn-glycerol (didodecanoyl, n-C12:0) [cytosol] | several | - | - | -
1,2 diacylglycerol transport via flipping (periplasm to cytoplasm, n-C14:0) | 1,2-Diacyl-sn-glycerol (ditetradecanoyl, n-C14:0) [periplasm] => 1,2-Diacyl-sn-glycerol (ditetradecanoyl, n-C14:0) [cytosol] | several | - | - | -
1,2 diacylglycerol transport via flipping (periplasm to cytoplasm, n-C14:1) | 1,2-Diacyl-sn-glycerol (ditetradec-7-enoyl, n-C14:1) [periplasm] => 1,2-Diacyl-sn-glycerol (ditetradec-7-enoyl, n-C14:1) [cytosol] | several | - | - | -
1,2 diacylglycerol transport via flipping (periplasm to cytoplasm, n-C16:0) | 1,2-Diacyl-sn-glycerol (dihexadecanoyl, n-C16:0) [periplasm] => 1,2-Diacyl-sn-glycerol (dihexadecanoyl, n-C16:0) [cytosol] | several | - | - | -
1,2 diacylglycerol transport via flipping (periplasm to cytoplasm, n-C16:1) | 1,2-Diacyl-sn-glycerol (dihexadec-9-enoyl, n-C16:1) [periplasm] => 1,2-Diacyl-sn-glycerol (dihexadec-9-enoyl, n-C16:1) [cytosol] | several | - | - | -
1,2 diacylglycerol transport via flipping (periplasm to cytoplasm, n-C18:0) | 1,2-Diacyl-sn-glycerol (dioctadecanoyl, n-C18:0) [periplasm] => 1,2-Diacyl-sn-glycerol (dioctadecanoyl, n-C18:0) [cytosol] | several | - | - | -
1,2 diacylglycerol transport via flipping (periplasm to cytoplasm, n-C18:1) | 1,2-Diacyl-sn-glycerol (dioctadec-11-enoyl, n-C18:1) [periplasm] => 1,2-Diacyl-sn-glycerol (dioctadec-11-enoyl, n-C18:1) [cytosol] | several | - | - | -
(R)-Propane-1,2-diol facilitated transport (periplasm) | (R)-Propane-1,2-diol [periplasm] <=> (R)-Propane-1,2-diol [cytosol] | several | - | - | -
1,3-propanediol transporter (facilitated diffusion, periplasm) | 1,3-Propanediol [periplasm] <=> 1,3-Propanediol [cytosol] | several | - | - | -
2-Acyl-sn-glycero-3-phosphoethanolamine (n-C12:0) transporter via facilitated diffusion (periplasm) | 2-Acyl-sn-glycero-3-phosphoethanolamine (n-C12:0) [periplasm] => 2-Acyl-sn-glycero-3-phosphoethanolamine (n-C12:0) [cytosol] | several | - | - | -
2-Acyl-sn-glycero-3-phosphoethanolamine (n-C14:0) transporter via facilitated diffusion (periplasm) | 2-Acyl-sn-glycero-3-phosphoethanolamine (n-C14:0) [periplasm] => 2-Acyl-sn-glycero-3-phosphoethanolamine (n-C14:0) [cytosol] | several | - | - | -
2-Acyl-sn-glycero-3-phosphoethanolamine (n-C14:1) transporter via facilitated diffusion (periplasm) | 2-Acyl-sn-glycero-3-phosphoethanolamine (n-C14:1) [periplasm] => 2-Acyl-sn-glycero-3-phosphoethanolamine (n-C14:1) [cytosol] | several | - | - | -
2-Acyl-sn-glycero-3-phosphoethanolamine (n-C16:0) transporter via facilitated diffusion (periplasm) | 2-Acyl-sn-glycero-3-phosphoethanolamine (n-C16:0) [periplasm] => 2-Acyl-sn-glycero-3-phosphoethanolamine (n-C16:0) [cytosol] | several | - | - | -
2-Acyl-sn-glycero-3-phosphoethanolamine (n-C18:0) transporter via facilitated diffusion (periplasm) | 2-Acyl-sn-glycero-3-phosphoethanolamine (n-C18:0) [periplasm] => 2-Acyl-sn-glycero-3-phosphoethanolamine (n-C18:0) [cytosol] | several | - | - | -
2-Acyl-sn-glycero-3-phosphoethanolamine (n-C18:1) transporter via facilitated diffusion (periplasm) | 2-Acyl-sn-glycero-3-phosphoethanolamine (n-C18:1) [periplasm] => 2-Acyl-sn-glycero-3-phosphoethanolamine (n-C18:1) [cytosol] | several | - | - | -
2-Acyl-sn-glycero-3-phosphoglycerol (n-C12:0) transporter via facilitated diffusion (periplasm) | 2-Acyl-sn-glycero-3-phosphoglycerol (n-C12:0) [periplasm] => 2-Acyl-sn-glycero-3-phosphoglycerol (n-C12:0) [cytosol] | several | - | - | -
2-Acyl-sn-glycero-3-phosphoglycerol (n-C14:0) transporter via facilitated diffusion (periplasm) | 2-Acyl-sn-glycero-3-phosphoglycerol (n-C14:0) [periplasm] => 2-Acyl-sn-glycero-3-phosphoglycerol (n-C14:0) [cytosol] | several | - | - | -
2-Acyl-sn-glycero-3-phosphoglycerol (n-C14:1) transporter via facilitated diffusion (periplasm) | 2-Acyl-sn-glycero-3-phosphoglycerol (n-C14:1) [periplasm] => 2-Acyl-sn-glycero-3-phosphoglycerol (n-C14:1) [cytosol] | several | - | - | -
2-Acyl-sn-glycero-3-phosphoglycerol (n-C16:0) transporter via facilitated diffusion (periplasm) | 2-Acyl-sn-glycero-3-phosphoglycerol (n-C16:0) [periplasm] => 2-Acyl-sn-glycero-3-phosphoglycerol (n-C16:0) [cytosol] | several | - | - | -
2-Acyl-sn-glycero-3-phosphoglycerol (n-C16:1) transporter via facilitated diffusion (periplasm) | 2-Acyl-sn-glycero-3-phosphoglycerol (n-C16:1) [periplasm] => 2-Acyl-sn-glycero-3-phosphoglycerol (n-C16:1) [cytosol] | several | - | - | -
2-Acyl-sn-glycero-3-phosphoglycerol (n-C18:0) transporter via facilitated diffusion (periplasm) | 2-Acyl-sn-glycero-3-phosphoglycerol (n-C18:0) [periplasm] => 2-Acyl-sn-glycero-3-phosphoglycerol (n-C18:0) [cytosol] | several | - | - | -
3OXOADPt LPAREN pp RPAREN | H+ [periplasm] + 3-Oxoadipate [periplasm] <=> H+ [cytosol] + 3-Oxoadipate [cytosol] | several | - | - | -
4 hydroxyphenylacetate transport in via proton symport periplasm | H+ [periplasm] + 4-Hydroxyphenylacetate [periplasm] => H+ [cytosol] + 4-Hydroxyphenylacetate [cytosol] | several | - | WP_023050451.1 | -
5-Dehydro-D-gluconate transport via proton symport, reversible (periplasm) | 5-Dehydro-D-gluconate [periplasm] + H+ [periplasm] <=> 5-Dehydro-D-gluconate [cytosol] + H+ [cytosol] | several | - | WP_023051544.1 | -
Acetoacetate transport via proton symport  (periplasm) | Acetoacetate [periplasm] + H+ [periplasm] <=> Acetoacetate [cytosol] + H+ [cytosol] | several | - | WP_084537594.1 | -
N-Acetyl-D-glucosamine transport via PEP:Pyr PTS  (periplasm) | Phosphoenolpyruvate [cytosol] + N-Acetyl-D-glucosamine [periplasm] => N-Acetyl-D-glucosamine 6-phosphate [cytosol] + Pyruvate [cytosol] | several | - | (MKD34_RS00010 and WP_023050310.1) or (WP_023050031.1 and MKD34_RS00010 and WP_023051264.1 and WP_023051824.1) | -
Pyruvate reversible transport via proton symport (periplasm) | H+ [periplasm] + Pyruvate [periplasm] <=> H+ [cytosol] + Pyruvate [cytosol] | several | - | - | -
Na+/Acetate symport (periplasm) | Acetate [periplasm] + Sodium [periplasm] <=> Acetate [cytosol] + Sodium [cytosol] | several | - | - | -
Adenine transport via proton symport (reversible) (periplasm) | Adenine [periplasm] + H+ [periplasm] <=> Adenine [cytosol] + H+ [cytosol] | several | - | WP_023049756.1 | -
D-alanyl-D-alanine (DalaDala) transport via ABC system (periplasm) | ATP [cytosol] + H2O [cytosol] + D-Alanyl-D-alanine [periplasm] => ADP [cytosol] + D-Alanyl-D-alanine [cytosol] + H+ [cytosol] + Phosphate [cytosol] | several | - | WP_023051397.1 and WP_023051644.1 and WP_040407714.1 and WP_040407721.1 and WP_084537656.1 | -
Arbutin transport via PEP:Pyr PTS (periplasm) | Phosphoenolpyruvate [cytosol] + Arbutin [periplasm] => Arbutin 6-phosphate [cytosol] + Pyruvate [cytosol] | several | - | WP_023050031.1 and MKD34_RS00010 and WP_040406245.1 | -
L-arginine transport via ABC system (periplasm) | ATP [cytosol] + H2O [cytosol] + L-Arginine [periplasm] => ADP [cytosol] + L-Arginine [cytosol] + H+ [cytosol] + Phosphate [cytosol] | several | 3.6.3.21 | WP_023051621.1 and WP_023052099.1 | -
Arginine/agmatine antiport (periplasm) | Agmatine [cytosol] + L-Arginine [periplasm] <=> L-Arginine [cytosol] + Agmatine [periplasm] | several | - | WP_023052508.1 | -
Arginine/ornithine antiporter (periplasm) | Ornithine [cytosol] + L-Arginine [periplasm] <=> L-Arginine [cytosol] + Ornithine [periplasm] | several | - | WP_023051773.1 | -
L-aspartate transport in via proton symport (periplasm) | L-Aspartate [periplasm] + H+ [periplasm] => L-Aspartate [cytosol] + H+ [cytosol] | several | - | MKD34_RS03890 or WP_023051770.1 | -
Butanol transport via proton symport (periplasm) | H+ [periplasm] + Butanol [periplasm] <=> H+ [cytosol] + Butanol [cytosol] | several | - | - | -
Butanesulfonate transport via ABC system (periplasm) | ATP [cytosol] + H2O [cytosol] + Butanesulfonate [periplasm] => ADP [cytosol] + Butanesulfonate [cytosol] + H+ [cytosol] + Phosphate [cytosol] | several | - | - | -
Butyrate transport via proton symport, reversible (periplasm) | Butyrate (n-C4:0) [periplasm] + H+ [periplasm] <=> Butyrate (n-C4:0) [cytosol] + H+ [cytosol] | several | - | WP_084537594.1 | -
Calcium transport via ABC system (periplasm) | ATP [cytosol] + H2O [cytosol] + Calcium [periplasm] => ADP [cytosol] + Calcium [cytosol] + H+ [cytosol] + Phosphate [cytosol] | several | 3.6.3.8 | WP_023050643.1 | -
Cellobiose transport via PEPPyr PTS | Phosphoenolpyruvate [cytosol] + Cellobiose [extracellular space] => Pyruvate [cytosol] + 6pgg c [cytosol] | several | - | (WP_023050031.1 and MKD34_RS07825 and WP_023050402.1) or (WP_023050031.1 and MKD34_RS07825 and WP_023050402.1 and WP_023051947.1 and WP_023051948.1) | -
L-Cysteinylglycine (Cys-Gly) transport via ABC system (periplasm) | ATP [cytosol] + H2O [cytosol] + Cys-Gly [periplasm] => ADP [cytosol] + Cys-Gly [cytosol] + H+ [cytosol] + Phosphate [cytosol] | several | - | WP_023051397.1 and WP_023051644.1 and WP_040407714.1 and WP_040407721.1 and WP_084537656.1 | -
Chitobiose transport via PEP:Pyr PTS (periplasm) | Phosphoenolpyruvate [cytosol] + N,N'-diacetylchitobiose [periplasm] => Diacetylchitobiose-6-phosphate [cytosol] + Pyruvate [cytosol] | several | - | WP_023050031.1 | -
CO2 transporter via diffusion (periplasm) | CO2 [periplasm] <=> CO2 [cytosol] | several | - | none (spontaneous) | -
L-cysteine uptake via ABC system (periplasm) | ATP [cytosol] + H2O [cytosol] + L-Cysteine [periplasm] => ADP [cytosol] + L-Cysteine [cytosol] + H+ [cytosol] + Phosphate [cytosol] | several | 3.6.3.21 | WP_023051620.1 and WP_023051621.1 and WP_023051998.1 | -
D-alanine transport in via proton symport (periplasm) | D-Alanine [periplasm] + H+ [periplasm] => D-Alanine [cytosol] + H+ [cytosol] | several | - | - | -
D-arabinose transport via proton antiport (periplasm) | H+ [periplasm] + D Arabinose [cytosol] => H+ [cytosol] + D Arabinose [periplasm] | several | - | WP_023049779.1 | -
Ethanol reversible transport via diffusion (periplasm) | Ethanol [periplasm] <=> Ethanol [cytosol] | several | - | none (spontaneous) | -
Formaldehyde transport via diffusion (periplasm) | Formaldehyde [periplasm] <=> Formaldehyde [cytosol] | several | - | none (spontaneous) | -
D-fructose transport via PEP:Pyr PTS (periplasm) | Phosphoenolpyruvate [cytosol] + D-Fructose [periplasm] => D-Fructose 1-phosphate [cytosol] + Pyruvate [cytosol] | several | - | (WP_023049984.1 and MKD34_RS00010) or (WP_023049984.1 and WP_023050031.1 and MKD34_RS00010) | -
D-fructuronate transport via proton symport, reversible (periplasm) | D-Fructuronate [periplasm] + H+ [periplasm] <=> D-Fructuronate [cytosol] + H+ [cytosol] | several | - | - | -
Fumarate transport via proton symport (3 H) (periplasm) | Fumarate [periplasm] + 3 H+ [periplasm] => Fumarate [cytosol] + 3 H+ [cytosol] | several | - | WP_023049789.1 | -
Succinate:fumarate antiporter (periplasm) | Succinate [cytosol] + Fumarate [periplasm] <=> Fumarate [cytosol] + Succinate [periplasm] | several | - | WP_023049789.1 | -
Sn-glycerol-3-phosphocholine transport via ABC system (periplasm) | ATP [cytosol] + H2O [cytosol] + Sn-Glycero-3-phosphocholine [periplasm] => ADP [cytosol] + Sn-Glycero-3-phosphocholine [cytosol] + H+ [cytosol] + Phosphate [cytosol] | several | - | - | -
Sn-glycerol-3-phosphoethanolamine transport via ABC system (periplasm) | ATP [cytosol] + H2O [cytosol] + Sn-Glycero-3-phospho-1-inositol [periplasm] => ADP [cytosol] + Sn-Glycero-3-phospho-1-inositol [cytosol] + H+ [cytosol] + Phosphate [cytosol] | several | - | - | -
Sn-glycerol-3-phosphoserine transport via ABC system (periplasm) | ATP [cytosol] + H2O [cytosol] + Glycerophosphoserine [periplasm] => ADP [cytosol] + Glycerophosphoserine [cytosol] + H+ [cytosol] + Phosphate [cytosol] | several | - | - | -
D-galactose transport via ABC system (periplasm) | ATP [cytosol] + H2O [cytosol] + D-Galactose [periplasm] => ADP [cytosol] + D-Galactose [cytosol] + H+ [cytosol] + Phosphate [cytosol] | several | 3.6.3.17 | mglC and WP_023049654.1 and WP_040407449.1 | -
D-galacturonate transport via proton symport, reversible (periplasm) | D-Galacturonate [periplasm] + H+ [periplasm] <=> D-Galacturonate [cytosol] + H+ [cytosol] | several | - | - | -
D-glucose transport via ABC system (periplasm) | ATP [cytosol] + H2O [cytosol] + D-Glucose [periplasm] => ADP [cytosol] + D-Glucose [cytosol] + H+ [cytosol] + Phosphate [cytosol] | several | 3.6.3.17 | mglC and WP_023049654.1 and WP_040407449.1 | -
D-gluconate transport via proton symport, reversible (periplasm) | D-Gluconate [periplasm] + H+ [periplasm] <=> D-Gluconate [cytosol] + H+ [cytosol] | several | - | WP_023051544.1 | -
D-glucose transport via PEP:Pyr PTS (periplasm) | Phosphoenolpyruvate [cytosol] + D-Glucose [periplasm] => D-Glucose 6-phosphate [cytosol] + Pyruvate [cytosol] | several | - | (MKD34_RS00010 and WP_023051824.1) or (WP_023050031.1 and MKD34_RS00010 and WP_023051264.1 and WP_023051824.1) or (WP_023050031.1 and MKD34_RS00010 and WP_023051314.1 and WP_023051824.1) | -
D-glucuronate transport via proton symport, reversible (periplasm) | D-Glucuronate [periplasm] + H+ [periplasm] <=> D-Glucuronate [cytosol] + H+ [cytosol] | several | - | - | -
L-glutamine transport via ABC system (periplasm) | ATP [cytosol] + H2O [cytosol] + L-Glutamine [periplasm] => ADP [cytosol] + L-Glutamine [cytosol] + H+ [cytosol] + Phosphate [cytosol] | several | 3.6.3.21 | WP_023051621.1 and WP_023052099.1 | -
4-aminobutyrate/glutamate antiport (periplasm) | 4-Aminobutanoate [cytosol] + L-Glutamate [periplasm] <=> L-Glutamate [cytosol] + 4-Aminobutanoate [periplasm] | several | - | WP_023051282.1 | -
L-glutamate transport via proton symport, reversible (periplasm) | L-Glutamate [periplasm] + H+ [periplasm] <=> L-Glutamate [cytosol] + H+ [cytosol] | several | - | MKD34_RS03890 or WP_023051770.1 | -
Na+/glutamate symport (periplasm) | L-Glutamate [periplasm] + Sodium [periplasm] => L-Glutamate [cytosol] + Sodium [cytosol] | several | - | WP_023050739.1 | -
Sn-Glycerol 3-phosphate transport via ABC system (periplasm) | ATP [cytosol] + H2O [cytosol] + Glycerol 3-phosphate [periplasm] => ADP [cytosol] + Glycerol 3-phosphate [cytosol] + H+ [cytosol] + Phosphate [cytosol] | several | 3.6.3.20 | - | -
Glycerol transport via channel (periplasm) | Glycerol [cytosol] <=> Glycerol [periplasm] | several | - | none (spontaneous) | -
Guanine transport in via proton symport (periplasm) | Guanine [periplasm] + H+ [periplasm] => Guanine [cytosol] + H+ [cytosol] | several | - | WP_023050306.1 | -
H2O transport via diffusion (periplasm) | H2O [periplasm] <=> H2O [cytosol] | several | - | none (spontaneous) | -
Hydrogen transport diffusion (periplasm) | H2 [periplasm] <=> H2 [cytosol] | several | - | none (spontaneous) | -
Hexanoate transport via proton symport, reversible (periplasm) | H+ [periplasm] + Hexanoate (n-C6:0) [periplasm] <=> H+ [cytosol] + Hexanoate (n-C6:0) [cytosol] | several | - | WP_084537594.1 | -
L-histidine transport via ABC system (periplasm) | ATP [cytosol] + H2O [cytosol] + L-Histidine [periplasm] => ADP [cytosol] + H+ [cytosol] + L-Histidine [cytosol] + Phosphate [cytosol] | several | 3.6.3.21 | WP_023051621.1 and WP_023052099.1 | -
Hypoxanthine transport in via proton symport (periplasm) | H+ [periplasm] + Hypoxanthine [periplasm] => H+ [cytosol] + Hypoxanthine [cytosol] | several | - | WP_023050306.1 | -
L-isoleucine reversible transport via proton symport (periplasm) | H+ [periplasm] + L-Isoleucine [periplasm] <=> H+ [cytosol] + L-Isoleucine [cytosol] | several | - | - | -
Indole transport via proton symport, irreversible (periplasm) | H+ [cytosol] + Indole [cytosol] => H+ [periplasm] + Indole [periplasm] | several | - | WP_023052030.1 or (WP_023050608.1 and WP_023050941.1) | -
Na+/myo-inositol symporter (periplasm) | Myo-Inositol [periplasm] + Sodium [periplasm] => Myo-Inositol [cytosol] + Sodium [cytosol] | several | - | WP_023052465.1 | -
Inosine transport in via proton symport (periplasm) | H+ [periplasm] + Inosine [periplasm] <=> H+ [cytosol] + Inosine [cytosol] | several | - | - | -
KDO(2)-lipid IV A transport via ABC system (periplasm) | ATP [cytosol] + H2O [cytosol] + KDO(2)-lipid IV(A) [cytosol] => ADP [cytosol] + H+ [cytosol] + Phosphate [cytosol] + KDO(2)-lipid IV(A) [periplasm] | several | - | WP_023049913.1 or WP_040407176.1 | -
L-alanyl-L-glutamate transport in via proton symport (periplasm) | L-alanine-L-glutamate [periplasm] + H+ [periplasm] => L-alanine-L-glutamate [cytosol] + H+ [cytosol] | several | - | - | -
L-leucine reversible transport via proton symport (periplasm) | H+ [periplasm] + L-Leucine [periplasm] <=> H+ [cytosol] + L-Leucine [cytosol] | several | - | - | -
2-O-alpha-mannosyl-D-glycerate transport via PEP:Pyr PTS (periplasm) | Phosphoenolpyruvate [cytosol] + 2(alpha-D-Mannosyl)-D-glycerate [periplasm] => 2(alpha-D-Mannosyl-6-phosphate)-D-glycerate [cytosol] + Pyruvate [cytosol] | several | - | (WP_023049986.1 and WP_023050031.1 and MKD34_RS00010) or (WP_023050031.1 and MKD34_RS00010 and WP_040406277.1) | -
Melibiose transport in via symport (periplasm) | H+ [periplasm] + Melibiose [periplasm] => H+ [cytosol] + Melibiose [cytosol] | several | - | WP_023051937.1 or WP_040407619.1 | -
Methanol reversible transport via diffusion (periplasm) | Methanol [periplasm] <=> Methanol [cytosol] | several | - | none (spontaneous) | -
Nitrate transport in via proton symport (periplasm) | H+ [periplasm] + Nitrate [periplasm] => H+ [cytosol] + Nitrate [cytosol] | several | - | - | -
Oxalate:Formate antiporter (periplasm) | Formate [cytosol] + Oxalate [periplasm] <=> Oxalate [cytosol] + Formate [periplasm] | several | - | - | -
Phosphatidate transport via ABC system (n-C12:0, periplasm) | ATP [cytosol] + H2O [cytosol] + 1,2-didodecanoyl-sn-glycerol 3-phosphate [cytosol] => ADP [cytosol] + H+ [cytosol] + Phosphate [cytosol] + 1,2-didodecanoyl-sn-glycerol 3-phosphate [periplasm] | several | - | WP_023049913.1 or WP_040407176.1 | -
Phosphatidate transport via ABC system (n-C14:0, periplasm) | ATP [cytosol] + H2O [cytosol] + 1,2-ditetradecanoyl-sn-glycerol 3-phosphate [cytosol] => ADP [cytosol] + H+ [cytosol] + Phosphate [cytosol] + 1,2-ditetradecanoyl-sn-glycerol 3-phosphate [periplasm] | several | - | WP_023049913.1 or WP_040407176.1 | -
Phosphatidate transport via ABC system (n-C14:1, periplasm) | ATP [cytosol] + H2O [cytosol] + 1,2-ditetradec-7-enoyl-sn-glycerol 3-phosphate [cytosol] => ADP [cytosol] + H+ [cytosol] + Phosphate [cytosol] + 1,2-ditetradec-7-enoyl-sn-glycerol 3-phosphate [periplasm] | several | - | WP_023049913.1 or WP_040407176.1 | -
Phosphatidate transport via ABC system (n-C16:0, periplasm) | ATP [cytosol] + H2O [cytosol] + 1,2-dihexadecanoyl-sn-glycerol 3-phosphate [cytosol] => ADP [cytosol] + H+ [cytosol] + Phosphate [cytosol] + 1,2-dihexadecanoyl-sn-glycerol 3-phosphate [periplasm] | several | - | WP_023049913.1 or WP_040407176.1 | -
Phosphatidate transport via ABC system (n-C16:1, periplasm) | ATP [cytosol] + H2O [cytosol] + 1,2-dihexadec-9-enoyl-sn-glycerol 3-phosphate [cytosol] => ADP [cytosol] + H+ [cytosol] + Phosphate [cytosol] + 1,2-dihexadec-9-enoyl-sn-glycerol 3-phosphate [periplasm] | several | - | WP_023049913.1 or WP_040407176.1 | -
Phosphatidate transport via ABC system (n-C18:0, periplasm) | ATP [cytosol] + H2O [cytosol] + 1,2-dioctadecanoyl-sn-glycerol 3-phosphate [cytosol] => ADP [cytosol] + H+ [cytosol] + Phosphate [cytosol] + 1,2-dioctadecanoyl-sn-glycerol 3-phosphate [periplasm] | several | - | WP_023049913.1 or WP_040407176.1 | -
Phosphatidate transport via ABC system (n-C18:1, periplasm) | ATP [cytosol] + H2O [cytosol] + 1,2-dioctadec-11-enoyl-sn-glycerol 3-phosphate [cytosol] => ADP [cytosol] + H+ [cytosol] + Phosphate [cytosol] + 1,2-dioctadec-11-enoyl-sn-glycerol 3-phosphate [periplasm] | several | - | WP_023049913.1 or WP_040407176.1 | -
Phosphatidylethanolamine transport via ABC system (n-C12:0, periplasm) | ATP [cytosol] + H2O [cytosol] + Phosphatidylethanolamine (didodecanoyl, n-C12:0) [cytosol] => ADP [cytosol] + H+ [cytosol] + Phosphate [cytosol] + Phosphatidylethanolamine (didodecanoyl, n-C12:0) [periplasm] | several | - | WP_023049913.1 or WP_040407176.1 | -
Phosphatidylethanolamine transport via ABC system (n-C14:0, periplasm) | ATP [cytosol] + H2O [cytosol] + Phosphatidylethanolamine (ditetradecanoyl, n-C14:0) [cytosol] => ADP [cytosol] + H+ [cytosol] + Phosphate [cytosol] + Phosphatidylethanolamine (ditetradecanoyl, n-C14:0) [periplasm] | several | - | WP_023049913.1 or WP_040407176.1 | -
Phosphatidylethanolamine transport via ABC system (n-C14:1, periplasm) | ATP [cytosol] + H2O [cytosol] + Phosphatidylethanolamine (ditetradec-7-enoyl, n-C14:1) [cytosol] => ADP [cytosol] + H+ [cytosol] + Phosphate [cytosol] + Phosphatidylethanolamine (ditetradec-7-enoyl, n-C14:1) [periplasm] | several | - | WP_023049913.1 or WP_040407176.1 | -
Phosphatidylethanolamine transport via ABC system (n-C16:0, periplasm) | ATP [cytosol] + H2O [cytosol] + Phosphatidylethanolamine (dihexadecanoyl, n-C16:0) [cytosol] => ADP [cytosol] + H+ [cytosol] + Phosphate [cytosol] + Phosphatidylethanolamine (dihexadecanoyl, n-C16:0) [periplasm] | several | - | WP_023049913.1 or WP_040407176.1 | -
Phosphatidylethanolamine transport via ABC system (n-C16:1, periplasm) | ATP [cytosol] + H2O [cytosol] + Phosphatidylethanolamine (dihexadec-9enoyl, n-C16:1) [cytosol] => ADP [cytosol] + H+ [cytosol] + Phosphate [cytosol] + Phosphatidylethanolamine (dihexadec-9enoyl, n-C16:1) [periplasm] | several | - | WP_023049913.1 or WP_040407176.1 | -
Phosphatidylethanolamine transport via ABC system (n-C18:0, periplasm) | ATP [cytosol] + H2O [cytosol] + Phosphatidylethanolamine (dioctadecanoyl, n-C18:0) [cytosol] => ADP [cytosol] + H+ [cytosol] + Phosphate [cytosol] + Phosphatidylethanolamine (dioctadecanoyl, n-C18:0) [periplasm] | several | - | WP_023049913.1 or WP_040407176.1 | -
Phosphatidylethanolamine transport via ABC system (n-C18:1, periplasm) | ATP [cytosol] + H2O [cytosol] + Phosphatidylethanolamine (dioctadec-11-enoyl, n-C18:1) [cytosol] => ADP [cytosol] + H+ [cytosol] + Phosphate [cytosol] + Phosphatidylethanolamine (dioctadec-11-enoyl, n-C18:1) [periplasm] | several | - | WP_023049913.1 or WP_040407176.1 | -
Phosphatidylglycerol transport via ABC system (n-C12:0, periplasm) | ATP [cytosol] + H2O [cytosol] + Phosphatidylglycerol (didodecanoyl, n-C12:0) [cytosol] => ADP [cytosol] + H+ [cytosol] + Phosphate [cytosol] + Phosphatidylglycerol (didodecanoyl, n-C12:0) [periplasm] | several | - | WP_023049913.1 or WP_040407176.1 | -
Phosphatidylglycerol transport via ABC system (n-C14:0, periplasm) | ATP [cytosol] + H2O [cytosol] + Phosphatidylglycerol (ditetradecanoyl, n-C14:0) [cytosol] => ADP [cytosol] + H+ [cytosol] + Phosphate [cytosol] + Phosphatidylglycerol (ditetradecanoyl, n-C14:0) [periplasm] | several | - | WP_023049913.1 or WP_040407176.1 | -
Phosphatidylglycerol transport via ABC system (n-C14:1, periplasm) | ATP [cytosol] + H2O [cytosol] + Phosphatidylglycerol (ditetradec-7-enoyl, n-C14:1) [cytosol] => ADP [cytosol] + H+ [cytosol] + Phosphate [cytosol] + Phosphatidylglycerol (ditetradec-7-enoyl, n-C14:1) [periplasm] | several | - | WP_023049913.1 or WP_040407176.1 | -
Phosphatidylglycerol transport via ABC system (n-C16:0, periplasm) | ATP [cytosol] + H2O [cytosol] + Phosphatidylglycerol (dihexadecanoyl, n-C16:0) [cytosol] => ADP [cytosol] + H+ [cytosol] + Phosphate [cytosol] + Phosphatidylglycerol (dihexadecanoyl, n-C16:0) [periplasm] | several | - | WP_023049913.1 or WP_040407176.1 | -
Phosphatidylglycerol transport via ABC system (n-C16:1, periplasm) | ATP [cytosol] + H2O [cytosol] + Phosphatidylglycerol (dihexadec-9-enoyl, n-C16:1) [cytosol] => ADP [cytosol] + H+ [cytosol] + Phosphate [cytosol] + Phosphatidylglycerol (dihexadec-9-enoyl, n-C16:1) [periplasm] | several | - | WP_023049913.1 or WP_040407176.1 | -
Phosphatidylglycerol transport via ABC system (n-C18:0, periplasm) | ATP [cytosol] + H2O [cytosol] + Phosphatidylglycerol (dioctadecanoyl, n-C18:0) [cytosol] => ADP [cytosol] + H+ [cytosol] + Phosphate [cytosol] + Phosphatidylglycerol (dioctadecanoyl, n-C18:0) [periplasm] | several | - | WP_023049913.1 or WP_040407176.1 | -
Phosphatidylglycerol transport via ABC system (n-C18:1, periplasm) | ATP [cytosol] + H2O [cytosol] + Phosphatidylglycerol (dioctadec-11-enoyl, n-C18:1) [cytosol] => ADP [cytosol] + H+ [cytosol] + Phosphate [cytosol] + Phosphatidylglycerol (dioctadec-11-enoyl, n-C18:1) [periplasm] | several | - | WP_023049913.1 or WP_040407176.1 | -
Phosphatidylglycerophosphate transport via ABC system (n-C12:0, periplasm) | ATP [cytosol] + H2O [cytosol] + Phosphatidylglycerophosphate (didodecanoyl, n-C12:0) [cytosol] => ADP [cytosol] + H+ [cytosol] + Phosphate [cytosol] + Phosphatidylglycerophosphate (didodecanoyl, n-C12:0) [periplasm] | several | - | WP_023049913.1 or WP_040407176.1 | -
Phosphatidylglycerophosphate transport via ABC system (n-C14:0, periplasm) | ATP [cytosol] + H2O [cytosol] + Phosphatidylglycerophosphate (ditetradecanoyl, n-C14:0) [cytosol] => ADP [cytosol] + H+ [cytosol] + Phosphate [cytosol] + Phosphatidylglycerophosphate (ditetradecanoyl, n-C14:0) [periplasm] | several | - | WP_023049913.1 or WP_040407176.1 | -
Phosphatidylglycerophosphate transport via ABC system (n-C14:1, periplasm) | ATP [cytosol] + H2O [cytosol] + Phosphatidylglycerophosphate (ditetradec-7-enoyl, n-C14:1) [cytosol] => ADP [cytosol] + H+ [cytosol] + Phosphate [cytosol] + Phosphatidylglycerophosphate (ditetradec-7-enoyl, n-C14:1) [periplasm] | several | - | WP_023049913.1 or WP_040407176.1 | -
Phosphatidylglycerophosphate transport via ABC system (n-C16:0, periplasm) | ATP [cytosol] + H2O [cytosol] + Phosphatidylglycerophosphate (dihexadecanoyl, n-C16:0) [cytosol] => ADP [cytosol] + H+ [cytosol] + Phosphate [cytosol] + Phosphatidylglycerophosphate (dihexadecanoyl, n-C16:0) [periplasm] | several | - | WP_023049913.1 or WP_040407176.1 | -
Phosphatidylglycerophosphate transport via ABC system (n-C16:1, periplasm) | ATP [cytosol] + H2O [cytosol] + Phosphatidylglycerophosphate (dihexadec-9-enoyl, n-C16:1) [cytosol] => ADP [cytosol] + H+ [cytosol] + Phosphate [cytosol] + Phosphatidylglycerophosphate (dihexadec-9-enoyl, n-C16:1) [periplasm] | several | - | WP_023049913.1 or WP_040407176.1 | -
Phosphatidylglycerophosphate transport via ABC system (n-C18:0, periplasm) | ATP [cytosol] + H2O [cytosol] + Phosphatidylglycerophosphate (dioctadecanoyl, n-C18:0) [cytosol] => ADP [cytosol] + H+ [cytosol] + Phosphate [cytosol] + Phosphatidylglycerophosphate (dioctadecanoyl, n-C18:0) [periplasm] | several | - | WP_023049913.1 or WP_040407176.1 | -
Phosphatidylglycerophosphate transport via ABC system (n-C18:1, periplasm) | ATP [cytosol] + H2O [cytosol] + Phosphatidylglycerophosphate (dioctadec-11-enoyl, n-C18:1) [cytosol] => ADP [cytosol] + H+ [cytosol] + Phosphate [cytosol] + Phosphatidylglycerophosphate (dioctadec-11-enoyl, n-C18:1) [periplasm] | several | - | WP_023049913.1 or WP_040407176.1 | -
Protoheme transport via ABC system (periplasm) | ATP [cytosol] + H2O [cytosol] + Protoheme [cytosol] => ADP [cytosol] + H+ [cytosol] + Phosphate [cytosol] + Protoheme [periplasm] | several | 3.6.3.41 | yajC and WP_023051874.1 and secD | -
Pantothenate sodium symporter (periplasm) | Sodium [periplasm] + (R)-Pantothenate [periplasm] => Sodium [cytosol] + (R)-Pantothenate [cytosol] | several | - | WP_023050491.1 | -
Inorganic diphosphatase (one proton translocation) (periplasm) | H2O [cytosol] + Diphosphate [cytosol] => 2 Phosphate [cytosol] + H+ [periplasm] | several | 3.6.1.1 | WP_040405949.1 | -
Na+/Propionate symporter (periplasm) | Sodium [periplasm] + Propionate (n-C3:0) [periplasm] => Sodium [cytosol] + Propionate (n-C3:0) [cytosol] | several | - | WP_040407395.1 | -
L-Prolinylglycine (Pro-Gly) transport via ABC system (periplasm) | ATP [cytosol] + H2O [cytosol] + L-Prolinylglycine [periplasm] => ADP [cytosol] + H+ [cytosol] + Phosphate [cytosol] + L-Prolinylglycine [cytosol] | several | - | WP_023051397.1 and WP_023051644.1 and WP_040407714.1 and WP_040407721.1 and WP_084537656.1 | -
Na+/Proline-L symporter (periplasm) | Sodium [periplasm] + L-Proline [periplasm] => Sodium [cytosol] + L-Proline [cytosol] | several | - | WP_040407395.1 | -
Putrescine transport via ABC system (periplasm) | ATP [cytosol] + H2O [cytosol] + Putrescine [periplasm] => ADP [cytosol] + H+ [cytosol] + Phosphate [cytosol] + Putrescine [cytosol] | several | 3.6.3.31 | WP_023050562.1 | -
D-ribose transport via ABC system (periplasm) | ATP [cytosol] + H2O [cytosol] + D-Ribose [periplasm] => ADP [cytosol] + H+ [cytosol] + Phosphate [cytosol] + D-Ribose [cytosol] | several | 3.6.3.17 | WP_084537650.1 or (WP_023051271.1 and WP_023051272.1 and WP_023051273.1 and WP_040407615.1) | -
L-serine via sodium symport (periplasm) | Sodium [periplasm] + L-Serine [periplasm] => Sodium [cytosol] + L-Serine [cytosol] | several | - | WP_040407105.1 | -
Sucrose transport via PEP:Pyr  (periplasm) | Phosphoenolpyruvate [cytosol] + Sucrose [periplasm] => Pyruvate [cytosol] + Sucrose 6-phosphate [cytosol] | several | - | WP_023051965.1 | -
L-threonine reversible transport via proton symport (periplasm) | H+ [periplasm] + L-Threonine [periplasm] <=> H+ [cytosol] + L-Threonine [cytosol] | several | - | - | -
L-threonine  via sodium symport (periplasm) | Sodium [periplasm] + L-Threonine [periplasm] => Sodium [cytosol] + L-Threonine [cytosol] | several | - | WP_040407105.1 | -
Toluene transport via diffusion | Toluene [periplasm] <=> Toluene [cytosol] | several | - | - | -
Trehalose transport via PEP:Pyr PTS (periplasm) | Phosphoenolpyruvate [cytosol] + Trehalose [periplasm] => Pyruvate [cytosol] + Alpha,alpha'-Trehalose 6-phosphate [cytosol] | several | 2.7.1.69 | WP_023051261.1 or (MKD34_RS00010 and WP_023051824.1 and WP_023052436.1) or (WP_023050031.1 and MKD34_RS00010 and WP_023051824.1 and WP_023052436.1) | -
UHBZ1t LPAREN pp RPAREN | H+ [periplasm] + 4-Hydroxybenzoate [periplasm] <=> 4-Hydroxybenzoate [cytosol] + H+ [cytosol] | several | - | - | -
L-valine reversible transport via proton symport (periplasm) | H+ [periplasm] + L-Valine [periplasm] <=> H+ [cytosol] + L-Valine [cytosol] | several | - | - | -
Xanthine transport in via proton symport (periplasm) | H+ [periplasm] + Xanthine [periplasm] => H+ [cytosol] + Xanthine [cytosol] | several | - | WP_023049595.1 | -
Xanthine reversible transport (periplasm) | Xanthine [periplasm] <=> Xanthine [cytosol] | several | - | - | -
Chromate transport via ABC system (periplasm) | ATP [cytosol] + H2O [cytosol] + Chromate [periplasm] => ADP [cytosol] + H+ [cytosol] + Phosphate [cytosol] + Chromate [cytosol] | several | - | - | -
Chromate transport out via proton antiport (cytoplasm to periplasm) | H+ [periplasm] + Chromate [cytosol] => H+ [cytosol] + Chromate [periplasm] | several | - | WP_023050531.1 and WP_023051156.1 | -
Glutathione export via ABC system (cytoplasm to periplasm) | ATP [cytosol] + Reduced glutathione [cytosol] + H2O [cytosol] => ADP [cytosol] + H+ [cytosol] + Phosphate [cytosol] + Reduced glutathione [periplasm] | several | - | - | -
Reduced glutathione via ABC system (periplasm) | ATP [cytosol] + H2O [cytosol] + Reduced glutathione [periplasm] => ADP [cytosol] + Reduced glutathione [cytosol] + H+ [cytosol] + Phosphate [cytosol] | several | - | (WP_023050596.1 and WP_023051395.1 and WP_040407721.1 and WP_084537656.1) or (WP_023051395.1 and WP_040407714.1 and WP_040407721.1 and WP_084537656.1) | -
L-lysine transport via ABC system (periplasm) | ATP [cytosol] + H2O [cytosol] + L-Lysine [periplasm] => ADP [cytosol] + H+ [cytosol] + L-Lysine [cytosol] + Phosphate [cytosol] | several | 3.6.3.21 | WP_023051621.1 and WP_023052099.1 | -
L-lysine transport out via proton antiport (cytoplasm to periplasm) | L-Lysine [cytosol] + H+ [periplasm] => H+ [cytosol] + L-Lysine [periplasm] | several | - | WP_023050883.1 | -